Fatty acid metabolism - Corynebacterium pseudotuberculosis PAT10
KEGG pathway cpz01212
Organism: Corynebacterium pseudotuberculosis PAT10 (Prokaryotes > Bacteria > Actinomycetota > Corynebacterium)
Projected from a reference pathway through KEGG orthologs, so not all of it need apply to this organism.
Class: Pathway map

[Fatty acid biosynthesis, elongation (module M00083, complete in this genome)]
1. Acetyl-[acyl-carrier protein] + Malonyl-[acyl-carrier protein] => Acetoacetyl-[acp]. Acetyl-[acyl-carrier protein] + Malonyl-[acyl-carrier protein] <=> Acetoacetyl-[acp] + CO2 + Acyl-carrier protein (R04355, EC 2.3.1.-). Catalysed by fatty acid synthase, bacteria type: fas (CpPAT10_1646).
2. Acetoacetyl-[acp] => (3R)-3-Hydroxybutanoyl-[acyl-carrier protein]. (3R)-3-Hydroxybutanoyl-[acyl-carrier protein] + NADP+ <=> Acetoacetyl-[acp] + NADPH + H+ (R04533, EC 2.3.1.-). Catalysed by fatty acid synthase, bacteria type: fas.
3. (3R)-3-Hydroxybutanoyl-[acyl-carrier protein] => But-2-enoyl-[acyl-carrier protein]. (3R)-3-Hydroxybutanoyl-[acyl-carrier protein] <=> But-2-enoyl-[acyl-carrier protein] + H2O (R04428, EC 2.3.1.-). Catalysed by fatty acid synthase, bacteria type: fas.
4. But-2-enoyl-[acyl-carrier protein] => Butyryl-[acp]. Butyryl-[acp] + NAD+ <=> But-2-enoyl-[acyl-carrier protein] + NADH + H+ (R04429, EC 2.3.1.-). Catalysed by fatty acid synthase, bacteria type: fas.
5. Butyryl-[acp] + Malonyl-[acyl-carrier protein] => 3-Oxohexanoyl-[acp]. Butyryl-[acp] + Malonyl-[acyl-carrier protein] <=> 3-Oxohexanoyl-[acp] + CO2 + Acyl-carrier protein (R04952, EC 2.3.1.-). Catalysed by fatty acid synthase, bacteria type: fas.
6. 3-Oxohexanoyl-[acp] => (3R)-3-Hydroxyhexanoyl-[acyl-carrier protein]. (3R)-3-Hydroxyhexanoyl-[acyl-carrier protein] + NADP+ <=> 3-Oxohexanoyl-[acp] + NADPH + H+ (R04953, EC 2.3.1.-). Catalysed by fatty acid synthase, bacteria type: fas.
7. (3R)-3-Hydroxyhexanoyl-[acyl-carrier protein] => trans-Hex-2-enoyl-[acp]. (3R)-3-Hydroxyhexanoyl-[acyl-carrier protein] <=> trans-Hex-2-enoyl-[acp] + H2O (R04954, EC 2.3.1.-). Catalysed by fatty acid synthase, bacteria type: fas.
8. trans-Hex-2-enoyl-[acp] => Hexanoyl-[acp]. Hexanoyl-[acp] + NAD+ <=> trans-Hex-2-enoyl-[acp] + NADH + H+ (R04955, EC 2.3.1.-). Catalysed by fatty acid synthase, bacteria type: fas.
9. Hexanoyl-[acp] + Malonyl-[acyl-carrier protein] => 3-Oxooctanoyl-[acp]. Hexanoyl-[acp] + Malonyl-[acyl-carrier protein] <=> 3-Oxooctanoyl-[acp] + CO2 + Acyl-carrier protein (R04957, EC 2.3.1.-). Catalysed by fatty acid synthase, bacteria type: fas.
10. 3-Oxooctanoyl-[acp] => (3R)-3-Hydroxyoctanoyl-[acyl-carrier protein]. (3R)-3-Hydroxyoctanoyl-[acyl-carrier protein] + NADP+ <=> 3-Oxooctanoyl-[acp] + NADPH + H+ (R04536, EC 2.3.1.-). Catalysed by fatty acid synthase, bacteria type: fas.
11. (3R)-3-Hydroxyoctanoyl-[acyl-carrier protein] => trans-Oct-2-enoyl-[acp]. (3R)-3-Hydroxyoctanoyl-[acyl-carrier protein] <=> trans-Oct-2-enoyl-[acp] + H2O (R04537, EC 2.3.1.-). Catalysed by fatty acid synthase, bacteria type: fas.
12. trans-Oct-2-enoyl-[acp] => Octanoyl-[acp]. Octanoyl-[acp] + NAD+ <=> trans-Oct-2-enoyl-[acp] + NADH + H+ (R04958, EC 2.3.1.-). Catalysed by fatty acid synthase, bacteria type: fas.
13. Octanoyl-[acp] + Malonyl-[acyl-carrier protein] => 3-Oxodecanoyl-[acp]. Octanoyl-[acp] + Malonyl-[acyl-carrier protein] <=> 3-Oxodecanoyl-[acp] + CO2 + Acyl-carrier protein (R04960, EC 2.3.1.-). Catalysed by fatty acid synthase, bacteria type: fas.
14. 3-Oxodecanoyl-[acp] => (3R)-3-Hydroxydecanoyl-[acyl-carrier protein]. (3R)-3-Hydroxydecanoyl-[acyl-carrier protein] + NADP+ <=> 3-Oxodecanoyl-[acp] + NADPH (R04534, EC 2.3.1.-). Catalysed by fatty acid synthase, bacteria type: fas.
15. (3R)-3-Hydroxydecanoyl-[acyl-carrier protein] => trans-Dec-2-enoyl-[acp]. (3R)-3-Hydroxydecanoyl-[acyl-carrier protein] <=> trans-Dec-2-enoyl-[acp] + H2O (R04535, EC 2.3.1.-). Catalysed by fatty acid synthase, bacteria type: fas.
16. trans-Dec-2-enoyl-[acp] => Decanoyl-[acp]. Decanoyl-[acp] + NAD+ <=> trans-Dec-2-enoyl-[acp] + NADH + H+ (R04961, EC 2.3.1.-). Catalysed by fatty acid synthase, bacteria type: fas.
17. Decanoyl-[acp] + Malonyl-[acyl-carrier protein] => 3-Oxododecanoyl-[acp]. Decanoyl-[acp] + Malonyl-[acyl-carrier protein] <=> 3-Oxododecanoyl-[acp] + CO2 + Acyl-carrier protein (R04963, EC 2.3.1.-). Catalysed by fatty acid synthase, bacteria type: fas.
18. 3-Oxododecanoyl-[acp] => (3R)-3-Hydroxydodecanoyl-[acyl-carrier protein]. (3R)-3-Hydroxydodecanoyl-[acyl-carrier protein] + NADP+ <=> 3-Oxododecanoyl-[acp] + NADPH + H+ (R04964, EC 2.3.1.-). Catalysed by fatty acid synthase, bacteria type: fas.
19. (3R)-3-Hydroxydodecanoyl-[acyl-carrier protein] => trans-Dodec-2-enoyl-[acp]. (3R)-3-Hydroxydodecanoyl-[acyl-carrier protein] <=> trans-Dodec-2-enoyl-[acp] + H2O (R04965, EC 2.3.1.-). Catalysed by fatty acid synthase, bacteria type: fas.
20. trans-Dodec-2-enoyl-[acp] => Dodecanoyl-[acyl-carrier protein]. Dodecanoyl-[acyl-carrier protein] + NAD+ <=> trans-Dodec-2-enoyl-[acp] + NADH + H+ (R04724, EC 2.3.1.-). Catalysed by fatty acid synthase, bacteria type: fas.
21. Dodecanoyl-[acyl-carrier protein] + Malonyl-[acyl-carrier protein] => 3-Oxotetradecanoyl-[acp]. Dodecanoyl-[acyl-carrier protein] + Malonyl-[acyl-carrier protein] <=> 3-Oxotetradecanoyl-[acp] + CO2 + Acyl-carrier protein (R04726, EC 2.3.1.-). Catalysed by fatty acid synthase, bacteria type: fas.
22. 3-Oxotetradecanoyl-[acp] => (3R)-3-Hydroxytetradecanoyl-[acyl-carrier protein]. (3R)-3-Hydroxytetradecanoyl-[acyl-carrier protein] + NADP+ <=> 3-Oxotetradecanoyl-[acp] + NADPH + H+ (R04566, EC 2.3.1.-). Catalysed by fatty acid synthase, bacteria type: fas.
23. (3R)-3-Hydroxytetradecanoyl-[acyl-carrier protein] => trans-Tetradec-2-enoyl-[acp]. (3R)-3-Hydroxytetradecanoyl-[acyl-carrier protein] <=> trans-Tetradec-2-enoyl-[acp] + H2O (R04568, EC 2.3.1.-). Catalysed by fatty acid synthase, bacteria type: fas.
24. trans-Tetradec-2-enoyl-[acp] => Tetradecanoyl-[acp]. Tetradecanoyl-[acp] + NAD+ <=> trans-Tetradec-2-enoyl-[acp] + NADH + H+ (R04966, EC 2.3.1.-). Catalysed by fatty acid synthase, bacteria type: fas.
25. Tetradecanoyl-[acp] + Malonyl-[acyl-carrier protein] => 3-Oxohexadecanoyl-[acp]. Tetradecanoyl-[acp] + Malonyl-[acyl-carrier protein] <=> 3-Oxohexadecanoyl-[acp] + CO2 + Acyl-carrier protein (R04968, EC 2.3.1.-). Catalysed by fatty acid synthase, bacteria type: fas.
26. 3-Oxohexadecanoyl-[acp] => (3R)-3-Hydroxypalmitoyl-[acyl-carrier protein]. (3R)-3-Hydroxypalmitoyl-[acyl-carrier protein] + NADP+ <=> 3-Oxohexadecanoyl-[acp] + NADPH + H+ (R04543, EC 2.3.1.-). Catalysed by fatty acid synthase, bacteria type: fas.
27. (3R)-3-Hydroxypalmitoyl-[acyl-carrier protein] => trans-Hexadec-2-enoyl-[acp]. (3R)-3-Hydroxypalmitoyl-[acyl-carrier protein] <=> trans-Hexadec-2-enoyl-[acp] + H2O (R04544, EC 2.3.1.-). Catalysed by fatty acid synthase, bacteria type: fas.
28. trans-Hexadec-2-enoyl-[acp] => Hexadecanoyl-[acp]. Hexadecanoyl-[acp] + NAD+ <=> trans-Hexadec-2-enoyl-[acp] + NADH + H+ (R04969, EC 2.3.1.-). Catalysed by fatty acid synthase, bacteria type: fas.

[Fatty acid biosynthesis, initiation (module M00082, partly present)]
1. Acetyl-CoA => Malonyl-CoA. ATP + Acetyl-CoA + HCO3- <=> ADP + Orthophosphate + Malonyl-CoA (R00742, EC 6.4.1.2). Catalysed by acetyl-CoA/propionyl-CoA/long-chain acyl-CoA carboxylase, biotin carboxylase, biotin carboxyl carrier protein: accBC (CpPAT10_0481).
2. Malonyl-CoA => Malonyl-[acyl-carrier protein]. Malonyl-CoA + Acyl-carrier protein <=> CoA + Malonyl-[acyl-carrier protein] (R01626, EC 2.3.1.-). Catalysed by fatty acid synthase, bacteria type: fas.
3. From the substrate of step 1: Acetyl-CoA => Acetyl-[acyl-carrier protein]. Acetyl-CoA + Acyl-carrier protein <=> CoA + Acetyl-[acyl-carrier protein] (R01624, EC 2.3.1.-). Catalysed by fatty acid synthase, bacteria type: fas.
4. Acetyl-[acyl-carrier protein] + Malonyl-[acyl-carrier protein] => Acetoacetyl-[acp]. Reaction R04355 (fas), as in step 1 of module M00083.

[Further reactions]
- Hexadecanoic acid => Palmitoyl-CoA. ATP + Hexadecanoic acid + CoA <=> AMP + Palmitoyl-CoA + Diphosphate (R01280, EC 6.2.1.3). Catalysed by long-chain-fatty-acid---CoA ligase: lcfA1 (CpPAT10_0261), fadD15 (CpPAT10_1533).
- Hexadecanoyl-[acp] => 3-Oxostearoyl-[acp]. Hexadecanoyl-[acp] + Malonyl-[acyl-carrier protein] <=> 3-Oxostearoyl-[acp] + Acyl-carrier protein + CO2 (R07762, EC 2.3.1.-). Catalysed by fatty acid synthase, bacteria type: fas.
- 3-Oxostearoyl-[acp] => (3R)-3-Hydroxyoctadecanoyl-[acyl-carrier protein]. 3-Oxostearoyl-[acp] + NADPH + H+ <=> (3R)-3-Hydroxyoctadecanoyl-[acyl-carrier protein] + NADP+ (R07763, EC 2.3.1.-). Catalysed by fatty acid synthase, bacteria type: fas.
- (3R)-3-Hydroxyoctadecanoyl-[acyl-carrier protein] => (2E)-Octadecenoyl-[acp]. (3R)-3-Hydroxyoctadecanoyl-[acyl-carrier protein] <=> (2E)-Octadecenoyl-[acp] + H2O (R07764, EC 2.3.1.-). Catalysed by fatty acid synthase, bacteria type: fas.
- (2E)-Octadecenoyl-[acp] => Octadecanoyl-[acyl-carrier protein]. (2E)-Octadecenoyl-[acp] + NADH + H+ <=> Octadecanoyl-[acyl-carrier protein] + NAD+ (R07765, EC 2.3.1.-). Catalysed by fatty acid synthase, bacteria type: fas.
- Hexadecanoyl-[acp] => Palmitoyl-CoA. Hexadecanoyl-[acp] + CoA <=> Palmitoyl-CoA + Acyl-carrier protein (R10700, EC 2.3.1.-). Catalysed by fatty acid synthase, bacteria type: fas.
- Links Stearoyl-CoA and Oleoyl-CoA. Stearoyl-CoA + NADPH + H+ + Oxygen <=> Oleoyl-CoA + NADP+ + 2 H2O (R12048, EC 1.14.19.-). Catalysed by NADPH-dependent stearoyl-CoA 9-desaturase: desA3 (CpPAT10_0528).

[Modules complete in this genome]
- beta-Oxidation, acyl-CoA synthesis (M00086)
- Fatty acid biosynthesis, elongation (M00083)
